Pentose phosphate pathway in Mogibacterium pumilum
Subsystem of 86332.0 (lanl/friendlyNets), a genome-scale metabolic model of Mogibacterium pumilum. It holds 5 reactions and 6 genes.
The model file names no subsystems; reactions are grouped by the subsystem or pathway that their identifiers have in BiGG, VMH, KEGG or MetaCyc, so a group may be only a fragment of its pathway.

1. sedoheptulose-7-phosphate:D-glyceraldehyde-3-phosphate glyceronetransferase, EC 2.2.1.2
   D-fructose-6-phosphate + D-Erythrose4-phosphate -> Glyceraldehyde3-phosphate + Sedoheptulose7-phosphate  (cytosol)

2. Sedoheptulose-7-phosphate:D-glyceraldehyde-3-phosphate glycolaldehyde transferase, EC 2.2.1.1
   Sedoheptulose7-phosphate + Glyceraldehyde3-phosphate <-> ribose-5-phosphate + D-Xylulose5-phosphate  (cytosol)
   Genes: WP_094233865.1 or WP_094233864.1

3. D-ribose-5-phosphate aldose-ketose-isomerase, EC 5.3.1.6
   ribose-5-phosphate <-> D-Ribulose5-phosphate  (cytosol)
   Genes: WP_094233479.1

4. D-Ribulose-5-phosphate 3-epimerase, EC 5.1.3.1
   D-Ribulose5-phosphate <-> D-Xylulose5-phosphate  (cytosol)
   Genes: WP_094234291.1

5. ATP:D-ribose-5-phosphate diphosphotransferase, EC 2.7.6.1
   ATP + ribose-5-phosphate <-> AMP + H+ + PRPP  (cytosol)
   Genes: WP_094234165.1 or WP_094234120.1

Genes: WP_094233479.1, WP_094234291.1, WP_094234165.1, WP_094234120.1, WP_094233865.1, WP_094233864.1